SRR9219826.asm1 (Gibbons-Lab/2021_microbiome_course_data): Sterol Biosynthesis
Organism: an organism or community that the file does not name
4 reactions and 1 gene.
The model file names no subsystems; reactions are grouped by the subsystem or pathway that their identifiers have in BiGG, VMH, KEGG or MetaCyc, so a group may be only a fragment of its pathway.

reaction | equation | compartment | EC | gene rule | PMID
Hydroxymethylglutaryl CoA reductase | CoA + R Mevalonate + 2 NADP+ ⇌ 2 H+ + Hydroxymethylglutaryl CoA + 2 NADPH | cytosol | 1.1.1.34 | - | -
Mevalonate kinase  atp | ATP + R Mevalonate → R 5 Phosphomevalonate + ADP + H+ | cytosol | 2.7.1.36 | k141_17_57 | -
Phosphomevalonate kinase | R 5 Phosphomevalonate + ATP → R 5 Diphosphomevalonate + ADP | cytosol | 2.7.4.2 | - | -
Diphosphomevalonate decarboxylase | R 5 Diphosphomevalonate + ATP → ADP + CO2 + Isopentenyl diphosphate + Phosphate | cytosol | 4.1.1.33 | - | -